Chitobiose Degradation (SMP0471492)

Organism: Desulfovibrio desulfuricans DSM 642
Category: Metabolite Pathway / Metabolic
Propagated by homology from SMP0002056

Summary
Diacetylchitobiose (also known as N,N'-diacetylchitobiose and chitobiose) is a sole source of carbon for E.coli. PTS system mannitol-specific EIICBA component facilitates the imports of diacetylchitobiose as well as the phosphorylation to diacetylchitobiose 6'-phosphate. Later on, diacetylchitobiose 6'-phosphate is hydrolyzed to N-monoacetylchitobiose 6'-phosphate, which also produce acetic acid. N-monoacetylchitobiose 6'-phosphate undergoes further hydrolyzation to form N-Acetyl-D-Glucosamine 6-Phosphate and glucosamine by monoacetylchitobiose-6-phosphate hydrolase.